One subsystem of Gramella_0 (cgj-tang/MAMBO_MCMC_run), a genome-scale metabolic model of Christiangramia forsetii KT0803: 56 reactions and 52 genes.
The model file names no subsystems; reactions are grouped by the subsystem or pathway that their identifiers have in BiGG, VMH, KEGG or MetaCyc, so a group may be only a fragment of its pathway.

1. ATP:CMP phosphotransferase, EC 2.7.4.14, 2.7.4.25
   ATP + CMP + H+ ⇌ ADP + CDP  (cytosol_0)
   Genes: fig|411154.11.peg.1789

2. 2'-Deoxycytidine diphosphate:oxidized-thioredoxin 2'-oxidoreductase, EC 1.17.4.1
   CDP + trdrd → H2O + dCDP + trdox  (cytosol_0)
   Genes: (fig|411154.11.peg.3353) or (fig|411154.11.peg.3352)

3. ATP dCDP phosphotransferase, EC 2.7.4.6
   ATP + dCDP ⇌ ADP + dCTP  (cytosol_0)
   Genes: fig|411154.11.peg.764

4. dCTP:cytidine 5'-phosphotransferase, EC 2.7.1.48
   dCTP + Cytidine ⇌ CMP + H+ + dCDP  (cytosol_0)
   Genes: fig|411154.11.peg.785

5. ATP dCMP phosphotransferase, EC 2.7.4.14, 2.7.4.25
   ATP + H+ + dCMP ⇌ ADP + dCDP  (cytosol_0)
   Genes: fig|411154.11.peg.1789

6. dCTP:uridine 5'-phosphotransferase, EC 2.7.1.48
   Uridine + dCTP ⇌ H+ + UMP + dCDP  (cytosol_0)
   Genes: fig|411154.11.peg.785

7. dATP:uridine 5'-phosphotransferase, EC 2.7.1.48
   dATP + Uridine ⇌ H+ + UMP + dADP  (cytosol_0)
   Genes: fig|411154.11.peg.785

8. dTTP:uridine 5'-phosphotransferase, EC 2.7.1.48
   Uridine + TTP ⇌ H+ + UMP + dTDP  (cytosol_0)
   Genes: fig|411154.11.peg.785

9. Uridine 5'-monophosphate phosphohydrolase, EC 3.1.3.5
   H2O + UMP → Phosphate + Uridine  (cytosol_0)
   Genes: (fig|411154.11.peg.619) or (fig|411154.11.peg.1226) or (fig|411154.11.peg.618) or (fig|411154.11.peg.1229) or (fig|411154.11.peg.1232)

10. UTP:uridine 5'-phosphotransferase, EC 2.7.1.48
   UTP + Uridine ⇌ UDP + H+ + UMP  (cytosol_0)
   Genes: fig|411154.11.peg.785

11. dGTP:uridine 5'-phosphotransferase, EC 2.7.1.48
   dGTP + Uridine ⇌ H+ + UMP + dGDP  (cytosol_0)
   Genes: fig|411154.11.peg.785

12. GTP:uridine 5'-phosphotransferase, EC 2.7.1.48
   GTP + Uridine ⇌ GDP + H+ + UMP  (cytosol_0)
   Genes: fig|411154.11.peg.785

13. ATP UMP phosphotransferase, EC 2.7.4.14, 2.7.4.22, 2.7.4.4
   ATP + H+ + UMP ⇌ ADP + UDP  (cytosol_0)
   Genes: (fig|411154.11.peg.2771) or (fig|411154.11.peg.3309)

14. ATP:uridine 5'-phosphotransferase, EC 2.7.1.48
   ATP + Uridine ⇌ ADP + H+ + UMP  (cytosol_0)
   Genes: fig|411154.11.peg.785

15. dUTP:uridine 5'-phosphotransferase, EC 2.7.1.48
   Uridine + dUTP ⇌ H+ + UMP + dUDP  (cytosol_0)
   Genes: fig|411154.11.peg.785

16. ITP:uridine 5'-phosphotransferase, EC 2.7.1.48
   ITP + Uridine ⇌ H+ + IDP + UMP  (cytosol_0)
   Genes: fig|411154.11.peg.785

17. ITP:cytidine 5'-phosphotransferase, EC 2.7.1.48
   ITP + Cytidine ⇌ CMP + H+ + IDP  (cytosol_0)
   Genes: fig|411154.11.peg.1789

18. dUTP:cytidine 5'-phosphotransferase, EC 2.7.1.48
   dUTP + Cytidine ⇌ CMP + H+ + dUDP  (cytosol_0)
   Genes: fig|411154.11.peg.785

19. ATP dUDP phosphotransferase, EC 2.7.4.6
   ATP + dUDP ⇌ ADP + dUTP  (cytosol_0)
   Genes: fig|411154.11.peg.764

20. dUTP nucleotidohydrolase, EC 3.6.1.19, 3.6.1.23
   H2O + dUTP → PPi + 2 H+ + dUMP  (cytosol_0)
   Genes: (fig|411154.11.peg.3144) or (fig|411154.11.peg.2925)

21. ATP:deoxyuridine 5'-phosphotransferase, EC 2.7.1.21
   ATP + Deoxyuridine ⇌ ADP + H+ + dUMP  (cytosol_0)
   Genes: fig|411154.11.peg.3233

22. dCTP aminohydrolase (dUMP-forming), EC 3.5.4.30
   2 H2O + dCTP ⇌ PPi + NH3 + H+ + dUMP  (cytosol_0)
   Genes: fig|411154.11.peg.2793

23. ATP dUMP phosphotransferase, EC 2.7.4.4, 2.7.4.9
   ATP + H+ + dUMP ⇌ ADP + dUDP  (cytosol_0)
   Genes: fig|411154.11.peg.3309

24. 2 Deoxyuridine 5 monophosphate phosphohydrolase, EC 3.1.3.5
   H2O + dUMP → Phosphate + Deoxyuridine  (cytosol_0)
   Genes: ((fig|411154.11.peg.618) or (fig|411154.11.peg.1232) or (fig|411154.11.peg.1229) or (fig|411154.11.peg.1226) or (fig|411154.11.peg.619)) or (fig|411154.11.peg.2857)

25. deoxyuridine:orthophosphate 2-deoxy-D-ribosyltransferase, EC 2.4.2.1, 2.4.2.23, 2.4.2.3
   Phosphate + Deoxyuridine ⇌ Uracil + deoxyribose-1-phosphate  (cytosol_0)
   Genes: (fig|411154.11.peg.3481) or (fig|411154.11.peg.1562) or (fig|411154.11.peg.1362)

26. uracil hydro lyase adding D ribose 5 phosphatepseudouridine 5 phosphate forming, EC 3.2.-.-, 4.2.1.70
   Uracil + ribose-5-phosphate → H2O + Pseudouridine 5'-phosphate  (cytosol_0)
   Genes: ((fig|411154.11.peg.2926) and (fig|411154.11.peg.415)) or (unknown gene and (fig|411154.11.peg.2587) and (fig|411154.11.peg.95) and (fig|411154.11.peg.1882) and unknown gene and (fig|411154.11.peg.3497))

27. UMP diphosphate phospho alpha D ribosyltransferase, EC 2.4.2.9
   Uracil + PRPP → PPi + H+ + UMP  (cytosol_0)
   Genes: ((fig|411154.11.peg.1508) or (fig|411154.11.peg.2323) or (fig|411154.11.peg.1780)) and ((fig|411154.11.peg.2323) or (fig|411154.11.peg.1780))

28. 5,10-Methylenetetrahydrofolate:dUMP C-methyltransferase, EC 2.1.1.45
   5-10-Methylenetetrahydrofolate + dUMP → dTMP + Dihydrofolate  (cytosol_0)
   Genes: fig|411154.11.peg.282

29. Thymidylate 5'-phosphohydrolase, EC 3.1.3.35, 3.1.3.5
   H2O + dTMP → Phosphate + Thymidine  (cytosol_0)
   Genes: (fig|411154.11.peg.619) or (fig|411154.11.peg.1226) or (fig|411154.11.peg.618) or (fig|411154.11.peg.1229) or (fig|411154.11.peg.1232)

30. ATP:thymidine 5'-phosphotransferase, EC 2.7.1.21
   ATP + Thymidine ⇌ ADP + H+ + dTMP  (cytosol_0)
   Genes: fig|411154.11.peg.3233

31. dGTP:cytidine 5'-phosphotransferase, EC 2.7.1.48
   dGTP + Cytidine ⇌ CMP + H+ + dGDP  (cytosol_0)
   Genes: fig|411154.11.peg.785

32. dTTP:cytidine 5'-phosphotransferase, EC 2.7.1.48
   TTP + Cytidine ⇌ CMP + H+ + dTDP  (cytosol_0)
   Genes: fig|411154.11.peg.785

33. ATP dTDP phosphotransferase, EC 2.7.4.6
   ATP + dTDP ⇌ ADP + TTP  (cytosol_0)
   Genes: fig|411154.11.peg.764

34. dATP:cytidine 5'-phosphotransferase, EC 2.7.1.48
   dATP + Cytidine ⇌ CMP + H+ + dADP  (cytosol_0)
   Genes: fig|411154.11.peg.785

35. NADPH oxidized thioredoxin oxidoreductase, EC 1.6.4.5, 1.8.1.9
   NADPH + H+ + trdox ⇌ NADP + trdrd  (cytosol_0)
   Genes: (fig|411154.11.peg.367) or (fig|411154.11.peg.946) or (fig|411154.11.peg.125) or (fig|411154.11.peg.324)

36. 2 Deoxyuridine 5 diphosphate oxidized thioredoxin 2 oxidoreductase, EC 1.17.4.1
   UDP + trdrd → H2O + dUDP + trdox  (cytosol_0)
   Genes: (fig|411154.11.peg.3353) or (fig|411154.11.peg.3352)

37. ATP CDP phosphotransferase, EC 2.7.4.6
   ATP + CDP ⇌ ADP + CTP  (cytosol_0)
   Genes: fig|411154.11.peg.764

38. UTP:ammonia ligase(ADP-forming), EC 6.3.4.2
   ATP + NH3 + UTP ⇌ ADP + Phosphate + CTP + 2 H+  (cytosol_0)
   Genes: (fig|411154.11.peg.2141) or (fig|411154.11.peg.2032)

39. 2'-Deoxycytidine 5'-monophosphate phosphohydrolase, EC 3.1.3.-, 3.1.3.5
   H2O + dCMP → Phosphate + Deoxycytidine  (cytosol_0)
   Genes: (fig|411154.11.peg.1229) or (fig|411154.11.peg.1232) or (fig|411154.11.peg.618) or (fig|411154.11.peg.619) or (fig|411154.11.peg.1226)

40. Deoxycytidine aminohydrolase, EC 3.5.4.14, 3.5.4.5
   H2O + H+ + Deoxycytidine → NH3 + Deoxyuridine  (cytosol_0)
   Genes: (fig|411154.11.peg.2793) or (fig|411154.11.peg.2697)

41. dCMP aminohydrolase, EC 3.5.4.12
   H2O + H+ + dCMP → NH3 + dUMP  (cytosol_0)
   Genes: fig|411154.11.peg.3361

42. Orotidine 5 phosphate diphosphate phospho alpha D ribosyl transferase, EC 2.4.2.10
   PRPP + Orotate → PPi + H+ + Orotidylic acid  (cytosol_0)
   Genes: (fig|411154.11.peg.2595) or (fig|411154.11.peg.3256)

43. orotidine 5 phosphate carboxy lyase UMP forming, EC 4.1.1.23
   H+ + Orotidylic acid → CO2 + UMP  (cytosol_0)
   Genes: fig|411154.11.peg.462

44. (S)-Dihydroorotate amidohydrolase, EC 3.5.2.3
   H2O + S-Dihydroorotate ⇌ H+ + N-Carbamoyl-L-aspartate  (cytosol_0)
   Genes: ((fig|411154.11.peg.1400) or (fig|411154.11.peg.109)) or (fig|411154.11.peg.733)

45. Cytidine-5'-monophosphate phosphohydrolase, EC 3.1.3.5, 3.1.3.91
   H2O + CMP → Phosphate + Cytidine  (cytosol_0)
   Genes: (fig|411154.11.peg.1226) or (fig|411154.11.peg.619) or (fig|411154.11.peg.618) or (fig|411154.11.peg.1232) or (fig|411154.11.peg.1229)

46. GTP:cytidine 5'-phosphotransferase, EC 2.7.1.-, 2.7.1.48
   GTP + Cytidine ⇌ GDP + CMP + H+  (cytosol_0)
   Genes: fig|411154.11.peg.785

47. ATP:cytidine 5'-phosphotransferase, EC 2.7.1.-, 2.7.1.213, 2.7.1.48
   ATP + Cytidine ⇌ ADP + CMP + H+  (cytosol_0)
   Genes: fig|411154.11.peg.785

48. UTP:cytidine 5'-phosphotransferase, EC 2.7.1.48
   UTP + Cytidine ⇌ UDP + CMP + H+  (cytosol_0)
   Genes: fig|411154.11.peg.785

49. Cytidine aminohydrolase, EC 3.5.4.5
   H2O + H+ + Cytidine → NH3 + Uridine  (cytosol_0)
   Genes: (fig|411154.11.peg.2793) or (fig|411154.11.peg.2697)

50. P1 P4 bis5 uridyl tetraphosphate uridylohydrolase, EC 3.6.1.17
   H2O + UppppU → UTP + H+ + UMP  (cytosol_0)
   Genes: fig|411154.11.peg.2594

51. UTP L glutamine amido ligase ADP forming, EC 6.3.4.2
   H2O + ATP + L-Glutamine + UTP → ADP + Phosphate + L-Glutamate + CTP + 2 H+  (cytosol_0)
   Genes: (fig|411154.11.peg.2141) or (fig|411154.11.peg.2032)

52. ATP UDP phosphotransferase, EC 2.7.4.6
   ATP + UDP ⇌ ADP + UTP  (cytosol_0)
   Genes: fig|411154.11.peg.764

53. hydrogen carbonate L glutamine amido ligase ADP forming carbamate phosphorylating, EC 6.3.5.5
   H2O + 2 ATP + L-Glutamine + H2CO3 → 2 ADP + Phosphate + L-Glutamate + 2 H+ + Carbamoylphosphate  (cytosol_0)
   Genes: (fig|411154.11.peg.1033) and (fig|411154.11.peg.2714)

54. Carbamoyl-phosphate:L-aspartate carbamoyltransferase, EC 2.1.3.2
   L-Aspartate + Carbamoylphosphate → Phosphate + H+ + N-Carbamoyl-L-aspartate  (cytosol_0)
   Genes: fig|411154.11.peg.1779

55. 5,6-Dihydrouracil amidohydrolase, EC 3.5.2.2
   H2O + Hydrouracil → H+ + 3-Ureidopropanoate  (cytosol_0)
   Genes: (fig|411154.11.peg.3118) or (fig|411154.11.peg.2128) or (fig|411154.11.peg.2085) or (fig|411154.11.peg.1663)

56. 5,6-Dihydrothymine amidohydrolase, EC 3.5.2.2
   H2O + Dihydrothymine → H+ + 3-Ureidoisobutyrate  (cytosol_0)
   Genes: (fig|411154.11.peg.2128) or (fig|411154.11.peg.3118) or (fig|411154.11.peg.2085) or (fig|411154.11.peg.1663)

Subsystem: Pyrimidine metabolism